Path2Models BMID000000140804: Inositol phosphate metabolism
Organism: Jonesia denitrificans (strain ATCC 14870 / DSM 20603 / CIP 55134)
5 reactions and 6 genes.
The model assigns no subsystems; reactions are grouped by the KEGG pathway of their KEGG reaction, so a group may be only a fragment of its pathway. Arrows are two-way because the pipeline did not curate directions.

reaction | equation | compartment | EC | gene rule | PMID
D-glyceraldehyde-3-phosphate aldose-ketose-isomerase | glycerone phosphate <-> D-glyceraldehyde 3-phosphate | intracellular | 5.3.1.1 | Jden_1258 or MetaCyc_GH77_1296_MONOMER | -
1D-myo-inositol-3-phosphate lyase (isomerizing) | beta-D-glucose 6-phosphate(2-) <-> 1D-myo-inositol 3-phosphate(2-) | intracellular | 5.5.1.4 | Jden_2528 or MetaCyc_GH77_2608_MONOMER | -
1D-myo-Inositol 3-phosphate phosphohydrolase | H2O + 1D-myo-inositol 3-phosphate(2-) <-> myo-inositol + phosphate | intracellular | 3.1.3.25 | Jden_1412 or MetaCyc_GH77_1456_MONOMER | -
1D-myo-Inositol 4-phosphate phosphohydrolase | H2O + 1D-myo-inositol 4-phosphate(2-) <-> myo-inositol + phosphate | intracellular | 3.1.3.25 | Jden_1412 or MetaCyc_GH77_1456_MONOMER | -
1D-myo-Inositol 1-phosphate phosphohydrolase | H2O + 1D-myo-inositol 1-phosphate(2-) <-> myo-inositol + phosphate | intracellular | 3.1.3.25 | Jden_1412 | -